Central Metabolism in an organism or community that the file does not name
Subsystem of iCTH665 (maranasgroup/iCTH669), a genome-scale metabolic model of an organism or community that the file does not name. It holds 3 reactions and 15 genes.
The model file names no subsystems; reactions are grouped by the subsystem or pathway that their identifiers have in BiGG, VMH, KEGG or MetaCyc, so a group may be only a fragment of its pathway.

reaction | equation | compartment | EC | gene rule | PMID
Pyruvate,phosphate dikinase | AMP_c + H plus c + Phosphoenolpyruvate_c + PPi_c ⇌ ATP_c + Phosphate_c + Pyruvate_c | cytosol | 2.7.9.1 | GenBank_pyruvate,_phosphate_dikinase_Clo1313_0949 | -
Pyruvate-ferredoxin oxidoreductase | CoA_c + 2 Oxidizedferredoxin_c + Pyruvate_c → Acetyl CoA c + CO2_c + 2 Reducedferredoxin_c + H plus c | cytosol | 1.2.7.1, 1.2.7.- | GenBank_pyruvate_flavodoxin/ferredoxin_oxidoreductase_domain_protein_Clo1313_0022 or GenBank_pyruvate_flavodoxin/ferredoxin_oxidoreductase_domain_protein_Clo1313_0384 or GenBank_pyruvate_ferredoxin/flavodoxin_oxidoreductase_Clo1313_0673 or GenBank_thiamine_pyrophosphate_TPP__binding_domain__containing_protein_Clo1313_0023 or GenBank_thiamine_pyrophosphate_TPP__binding_domain__containing_protein_Clo1313_0385 or GenBank_pyruvate_ferredoxin/flavodoxin_oxidoreductase,_delta_subunit_Clo1313_0021 or GenBank_pyruvate_ferredoxin/flavodoxin_oxidoreductase,_delta_subunit_Clo1313_0383 or GenBank_pyruvate/ketoisovalerate_oxidoreductase,_gamma_subunit_Clo1313_0020 or GenBank_pyruvate/ketoisovalerate_oxidoreductase,_gamma_subunit_Clo1313_0382 or GenBank_pyruvate_flavodoxin/ferredoxin_oxidoreductase_domain_protein_Clo1313_1354 or GenBank_Pyruvate/ketoisovalerate_oxidoreductase,_catalytic_domain_Clo1313_1356 | -
1,3-propanediol dehydrogenase | 3 Hydroxypropanal c + H plus c + NADH_c → 1 3 Propanediol c + NAD_c | cytosol | 1.1.1.202 | GenBank_iron__containing_alcohol_dehydrogenase_Clo1313_1827 or GenBank_iron__containing_alcohol_dehydrogenase_Clo1313_1798 or GenBank_iron__containing_alcohol_dehydrogenase_Clo1313_2130 | -

Genes: GenBank_pyruvate,_phosphate_dikinase_Clo1313_0949, GenBank_pyruvate_flavodoxin/ferredoxin_oxidoreductase_domain_protein_Clo1313_0022, GenBank_pyruvate_flavodoxin/ferredoxin_oxidoreductase_domain_protein_Clo1313_0384, GenBank_pyruvate_ferredoxin/flavodoxin_oxidoreductase_Clo1313_0673, GenBank_thiamine_pyrophosphate_TPP__binding_domain__containing_protein_Clo1313_0023, GenBank_thiamine_pyrophosphate_TPP__binding_domain__containing_protein_Clo1313_0385, GenBank_pyruvate_ferredoxin/flavodoxin_oxidoreductase,_delta_subunit_Clo1313_0021, GenBank_pyruvate_ferredoxin/flavodoxin_oxidoreductase,_delta_subunit_Clo1313_0383, GenBank_pyruvate/ketoisovalerate_oxidoreductase,_gamma_subunit_Clo1313_0020, GenBank_pyruvate/ketoisovalerate_oxidoreductase,_gamma_subunit_Clo1313_0382, GenBank_pyruvate_flavodoxin/ferredoxin_oxidoreductase_domain_protein_Clo1313_1354, GenBank_Pyruvate/ketoisovalerate_oxidoreductase,_catalytic_domain_Clo1313_1356, GenBank_iron__containing_alcohol_dehydrogenase_Clo1313_1827, GenBank_iron__containing_alcohol_dehydrogenase_Clo1313_1798, GenBank_iron__containing_alcohol_dehydrogenase_Clo1313_2130